One subsystem of KBase model GCF_000300455.3, a genome-scale metabolic model of Kosakonia sacchari SP1: 4 reactions and 6 genes.
The model file names no subsystems; reactions are grouped by the subsystem or pathway that their identifiers have in BiGG, VMH, KEGG or MetaCyc, so a group may be only a fragment of its pathway.

1. 2-phenylacetamide amidohydrolase, EC 3.5.1.4
   H2O + H+ + 2-Phenylacetamide ⇌ NH3 + PACT  (cytosol)
   Genes: C813_RS41265
   KEGG R02540

2. acetaldehyde:NAD+ oxidoreductase (CoA-acetylating), EC 1.2.1.10
   NAD + CoA + Acetaldehyde ⇌ NADH + Acetyl-CoA + H+  (cytosol)
   Genes: adhE [C813_RS33545]
   KEGG R00228

3. (S)-3-hydroxyacyl-CoA:NAD+ oxidoreductase, EC 1.1.1.157, 1.1.1.35
   NAD + 4 H+ + (3S)-3-Hydroxyadipyl-CoA ⇌ NADH + 3-Oxoadipyl-CoA  (cytosol)
   Genes: fadB [C813_RS44950] and fadJ [C813_RS30105]
   KEGG R06941

4. L-Phenylalanine:2-oxoglutarate aminotransferase, EC 2.6.1.1, 2.6.1.5, 2.6.1.57
   2-Oxoglutarate + L-Phenylalanine ⇌ L-Glutamate + Phenylpyruvate  (cytosol)
   Genes: tyrB [C813_RS44430] or hisC [C813_RS31415]
   KEGG R00694

Genes: C813_RS41265, adhE, fadB, fadJ, tyrB, hisC

Subsystem: Phenylalanine metabolism